One subsystem of communityA_1235835_3_modelXA_1414720_3_model (LuisSoares/MMinte), a genome-scale metabolic model of Anaerotruncus sp. G3(2012): 436 reactions and 194 genes (part 3 of 3).
The model file names no subsystems; reactions are grouped by the subsystem or pathway that their identifiers have in BiGG, VMH, KEGG or MetaCyc, so a group may be only a fragment of its pathway.

reaction | equation | compartment | EC | gene rule | PMID
ethanesulfonate transport via ABC system | H2O [cytosol_0] + ATP [cytosol_0] + ethanesulfonate [extracellular_0] => ADP [cytosol_0] + Phosphate [cytosol_0] + H [cytosol_0] + ethanesulfonate [cytosol_0] | several | - | unknown genes and (fig|1414720.3.peg.3419) | -
ATP phosphohydrolase taurine importing | H2O [cytosol_0] + ATP [cytosol_0] + Taurine [extracellular_0] => ADP [cytosol_0] + Phosphate [cytosol_0] + H [cytosol_0] + Taurine [cytosol_0] | several | - | unknown genes and (fig|1414720.3.peg.3419)) or (fig|1414720.3.peg.3417) | -
Gly Phe ABC transporters | H2O [cytosol_0] + ATP [cytosol_0] + Gly Phe [extracellular_0] => ADP [cytosol_0] + Phosphate [cytosol_0] + H [cytosol_0] + Gly Phe [cytosol_0] | several | - | (fig|1414720.3.peg.2823) or (fig|1414720.3.peg.2821) or (fig|1414720.3.peg.2822) or ((fig|1414720.3.peg.3148) or (fig|1414720.3.peg.2824) or (fig|1414720.3.peg.1829) or (fig|1414720.3.peg.3151) or (fig|1414720.3.peg.3380)) | -
D xylose transport in via proton symport | H [extracellular_0] + Xylose [extracellular_0] <=> H [cytosol_0] + Xylose [cytosol_0] | several | - | fig|1414720.3.peg.3155 | -
ferrichrome transport via ABC system | H2O [cytosol_0] + ATP [cytosol_0] + Ferrichrome [extracellular_0] => ADP [cytosol_0] + Phosphate [cytosol_0] + H [cytosol_0] + Ferrichrome [cytosol_0] | several | - | unknown genes and (fig|1414720.3.peg.1902) | -
D methionine transport via ABC system | H2O [cytosol_0] + ATP [cytosol_0] + D Methionine [extracellular_0] => ADP [cytosol_0] + Phosphate [cytosol_0] + H [cytosol_0] + D Methionine [cytosol_0] | several | - | (fig|1414720.3.peg.2619) and (fig|1414720.3.peg.2620) and unknown gene | -
TRANS RXNBWI 115637cemaizeexpL ALPHA ALANINE | L Alanine [extracellular_0] + H [extracellular_0] <=> L Alanine [cytosol_0] + H [cytosol_0] | several | - | fig|1414720.3.peg.64 | -
Gly Cys ABC transporters | H2O [cytosol_0] + ATP [cytosol_0] + Gly Cys [extracellular_0] => ADP [cytosol_0] + Phosphate [cytosol_0] + H [cytosol_0] + Gly Cys [cytosol_0] | several | - | (fig|1414720.3.peg.2823) or (fig|1414720.3.peg.2821) or (fig|1414720.3.peg.2822) or ((fig|1414720.3.peg.3148) or (fig|1414720.3.peg.2824) or (fig|1414720.3.peg.1829) or (fig|1414720.3.peg.3151) or (fig|1414720.3.peg.3380)) | -
deoxyguanosine transport in via proton symport periplasm | H [extracellular_0] + Deoxyguanosine [extracellular_0] <=> H [cytosol_0] + Deoxyguanosine [cytosol_0] | several | - | fig|1414720.3.peg.2658 | -
NADH dehydrogenase ubiquinone 8 35 protons | NADH [cytosol_0] + 4.5 H [cytosol_0] + Ubiquinone 8 [cytosol_0] <=> NAD [cytosol_0] + 3.5 H [extracellular_0] + Ubiquinol 8 [cytosol_0] | several | - | unknown genes and (fig|1414720.3.peg.294)) or unknown genes and (fig|1414720.3.peg.307) and unknown gene) | -
oligopeptide transporting ATPase | H2O [cytosol_0] + ATP [cytosol_0] + Gly Gln [extracellular_0] => ADP [cytosol_0] + Phosphate [cytosol_0] + H [cytosol_0] + Gly Gln [cytosol_0] | several | - | (fig|1414720.3.peg.2823) or (fig|1414720.3.peg.2821) or (fig|1414720.3.peg.2822) or ((fig|1414720.3.peg.3148) or (fig|1414720.3.peg.2824) or (fig|1414720.3.peg.1829) or (fig|1414720.3.peg.3151) or (fig|1414720.3.peg.3380)) | -
allantoin transport in via proton symport | H [extracellular_0] + Allantoin [extracellular_0] <=> H [cytosol_0] + Allantoin [cytosol_0] | several | - | fig|1414720.3.peg.1197 | -
riboflavin transport in via proton symport | H [extracellular_0] + Riboflavin [extracellular_0] <=> H [cytosol_0] + Riboflavin [cytosol_0] | several | - | fig|1414720.3.peg.3240 | -
TRANS RXN 108Ecp | H [extracellular_0] + Deoxyinosine [extracellular_0] <=> H [cytosol_0] + Deoxyinosine [cytosol_0] | several | - | fig|1414720.3.peg.2658 | -
L arabinose transport via ABC system | H2O [cytosol_0] + ATP [cytosol_0] + L Arabinose [extracellular_0] => ADP [cytosol_0] + Phosphate [cytosol_0] + H [cytosol_0] + L Arabinose [cytosol_0] | several | - | (((fig|1414720.3.peg.518) or (fig|1414720.3.peg.1604)) and ((fig|1414720.3.peg.3206) or (fig|1414720.3.peg.1842) or (fig|1414720.3.peg.1606)) and ((fig|1414720.3.peg.519) or (fig|1414720.3.peg.1715) or (fig|1414720.3.peg.1605))) or (fig|1414720.3.peg.1089) or unknown genes and (fig|1414720.3.peg.2372)) | -
ATP phosphohydrolase disaccharide importing | H2O [cytosol_0] + ATP [cytosol_0] + Amylotriose [extracellular_0] => ADP [cytosol_0] + Phosphate [cytosol_0] + H [cytosol_0] + Amylotriose [cytosol_0] | several | - | (fig|1414720.3.peg.624) and (fig|1414720.3.peg.626) and (fig|1414720.3.peg.622) and ((fig|1414720.3.peg.623) or (fig|1414720.3.peg.159)) | -
ATP phosphohydrolase vitamin B12 importing | H2O [cytosol_0] + ATP [cytosol_0] + Vitamin B12r [extracellular_0] => ADP [cytosol_0] + Phosphate [cytosol_0] + H [cytosol_0] + Vitamin B12r [cytosol_0] | several | - | ((fig|1414720.3.peg.523) or (fig|1414720.3.peg.3098) or (fig|1414720.3.peg.904)) and ((fig|1414720.3.peg.903) or (fig|1414720.3.peg.524) or (fig|1414720.3.peg.3099)) and ((fig|1414720.3.peg.3100) or (fig|1414720.3.peg.905) or (fig|1414720.3.peg.525)) | -
D alanine transport via proton symport | H [extracellular_0] + D Alanine [extracellular_0] <=> H [cytosol_0] + D Alanine [cytosol_0] | several | - | fig|1414720.3.peg.64 | -
TRANS RXN 199ce | H [extracellular_0] + Cytosine [extracellular_0] <=> H [cytosol_0] + Cytosine [cytosol_0] | several | - | fig|1414720.3.peg.1197 | -
ATP phosphohydrolase molybdate importing | H2O [cytosol_0] + ATP [cytosol_0] + Molybdate [extracellular_0] => ADP [cytosol_0] + Phosphate [cytosol_0] + H [cytosol_0] + Molybdate [cytosol_0] | several | - | fig|1414720.3.peg.141 | -
F1 ATPase | ADP [cytosol_0] + Phosphate [cytosol_0] + 4 H [extracellular_0] <=> H2O [cytosol_0] + ATP [cytosol_0] + 3 H [cytosol_0] | several | - | unknown gene and (fig|1414720.3.peg.2221) and (fig|1414720.3.peg.2220) and unknown gene and (fig|1414720.3.peg.2224) and (fig|1414720.3.peg.2223) and (fig|1414720.3.peg.2222) and unknown gene and (fig|1414720.3.peg.2225) | -
Thiamine transporter | H [extracellular_0] + Thiamin [extracellular_0] <=> H [cytosol_0] + Thiamin [cytosol_0] | several | - | fig|1414720.3.peg.1197 | -
monosaccharide transporting ATPase | H2O [cytosol_0] + ATP [cytosol_0] + Thyminose [extracellular_0] => ADP [cytosol_0] + Phosphate [cytosol_0] + H [cytosol_0] + Thyminose [cytosol_0] | several | - | unknown gene and (fig|1414720.3.peg.2184) and unknown genes | -
TRANS RXNAVI 26732cebrachyexpCPD 3609 | H2O [cytosol_0] + ATP [cytosol_0] + Maltose [extracellular_0] => ADP [cytosol_0] + Phosphate [cytosol_0] + H [cytosol_0] + Maltose [cytosol_0] | several | - | (fig|1414720.3.peg.622) or (((fig|1414720.3.peg.518) or (fig|1414720.3.peg.1604)) and ((fig|1414720.3.peg.3206) or (fig|1414720.3.peg.1842) or (fig|1414720.3.peg.1606)) and ((fig|1414720.3.peg.519) or (fig|1414720.3.peg.1715) or (fig|1414720.3.peg.1605))) or (fig|1414720.3.peg.1089) or ((fig|1414720.3.peg.624) and (fig|1414720.3.peg.626) and ((fig|1414720.3.peg.623) or (fig|1414720.3.peg.159))) | -
Isethionate transport via ABC system | H2O [cytosol_0] + ATP [cytosol_0] + Isethionate [extracellular_0] => ADP [cytosol_0] + Phosphate [cytosol_0] + H [cytosol_0] + Isethionate [cytosol_0] | several | - | unknown genes and (fig|1414720.3.peg.3419) | -
butanesulfonate transport via ABC system | H2O [cytosol_0] + ATP [cytosol_0] + butanesulfonate [extracellular_0] => ADP [cytosol_0] + Phosphate [cytosol_0] + H [cytosol_0] + butanesulfonate [cytosol_0] | several | - | unknown genes and (fig|1414720.3.peg.3419) | -
TRANS RXNBWI 115637cemaizeexpTRP | L Tryptophan [extracellular_0] + H [extracellular_0] <=> L Tryptophan [cytosol_0] + H [cytosol_0] | several | - | fig|1414720.3.peg.1970 | -
Gly Try ABC transporters | H2O [cytosol_0] + ATP [cytosol_0] + Gly Tyr [extracellular_0] => ADP [cytosol_0] + Phosphate [cytosol_0] + H [cytosol_0] + Gly Tyr [cytosol_0] | several | - | (fig|1414720.3.peg.2823) or (fig|1414720.3.peg.2821) or (fig|1414720.3.peg.2822) or ((fig|1414720.3.peg.3148) or (fig|1414720.3.peg.2824) or (fig|1414720.3.peg.1829) or (fig|1414720.3.peg.3151) or (fig|1414720.3.peg.3380)) | -
ATP phosphohydrolase ferric ion transporting | H2O [cytosol_0] + ATP [cytosol_0] + fe3 [extracellular_0] => ADP [cytosol_0] + Phosphate [cytosol_0] + H [cytosol_0] + fe3 [cytosol_0] | several | - | unknown gene | -
cobalt Co2 transport via diffusion extracellular to periplasm | Co2 [cytosol_0] <=> Co2 [extracellular_0] | several | - | fig|1414720.3.peg.3025 | -
L methionine S oxide transport via ABC system | H2O [cytosol_0] + ATP [cytosol_0] + L Methionine S oxide [extracellular_0] => ADP [cytosol_0] + Phosphate [cytosol_0] + H [cytosol_0] + L Methionine S oxide [cytosol_0] | several | - | (fig|1414720.3.peg.2619) and (fig|1414720.3.peg.2620) and unknown gene | -
chloride Cl 1 transport via diffusion extracellular to periplasm | Cl [cytosol_0] <=> Cl [extracellular_0] | several | - | fig|1414720.3.peg.2095 | -
Mercury Hg2 ABC transporter periplasm | H2O [cytosol_0] + ATP [cytosol_0] + Hg2 [cytosol_0] => ADP [cytosol_0] + Phosphate [cytosol_0] + H [cytosol_0] + Hg2 [extracellular_0] | several | - | (fig|1414720.3.peg.413) or (fig|1414720.3.peg.491) or (fig|1414720.3.peg.2104) | -
oligopeptide transporting ATPase | H2O [cytosol_0] + ATP [cytosol_0] + Ala Leu [extracellular_0] => ADP [cytosol_0] + Phosphate [cytosol_0] + H [cytosol_0] + Ala Leu [cytosol_0] | several | - | (fig|1414720.3.peg.2823) or (fig|1414720.3.peg.2821) or (fig|1414720.3.peg.2822) or ((fig|1414720.3.peg.3148) or (fig|1414720.3.peg.2824) or (fig|1414720.3.peg.1829) or (fig|1414720.3.peg.3151) or (fig|1414720.3.peg.3380)) | -
nitrate transporting ATPase | H2O [cytosol_0] + ATP [cytosol_0] + Nitrate [extracellular_0] => ADP [cytosol_0] + Phosphate [cytosol_0] + H [cytosol_0] + Nitrate [cytosol_0] | several | - | fig|1414720.3.peg.3417 | -
cysteate transport via ABC system | H2O [cytosol_0] + ATP [cytosol_0] + L Cysteate [extracellular_0] => ADP [cytosol_0] + Phosphate [cytosol_0] + H [cytosol_0] + L Cysteate [cytosol_0] | several | - | unknown genes and (fig|1414720.3.peg.3419) | -
oligopeptide transporting ATPase | H2O [cytosol_0] + ATP [cytosol_0] + gly asp L [extracellular_0] => ADP [cytosol_0] + Phosphate [cytosol_0] + H [cytosol_0] + gly asp L [cytosol_0] | several | - | (fig|1414720.3.peg.2823) or (fig|1414720.3.peg.2821) or (fig|1414720.3.peg.2822) or ((fig|1414720.3.peg.3148) or (fig|1414720.3.peg.2824) or (fig|1414720.3.peg.1829) or (fig|1414720.3.peg.3151) or (fig|1414720.3.peg.3380)) | -
MOPS transport via ABC system | H2O [cytosol_0] + ATP [cytosol_0] + MOPS [extracellular_0] => ADP [cytosol_0] + Phosphate [cytosol_0] + H [cytosol_0] + MOPS [cytosol_0] | several | - | unknown genes and (fig|1414720.3.peg.3419) | -
TRANS RXNBWI 115572cemaizeexpHYPOXANTHINE | H [extracellular_0] + HYXN [extracellular_0] <=> H [cytosol_0] + HYXN [cytosol_0] | several | - | (fig|1414720.3.peg.1336) or (fig|1414720.3.peg.431) | -
sulfoacetate transport via ABC system | H2O [cytosol_0] + ATP [cytosol_0] + Sulfoacetate [extracellular_0] => ADP [cytosol_0] + Phosphate [cytosol_0] + H [cytosol_0] + Sulfoacetate [cytosol_0] | several | - | unknown genes and (fig|1414720.3.peg.3419) | -
Dipeptide transport via ABC system gly pro L | H2O [cytosol_0] + ATP [cytosol_0] + gly pro L [extracellular_0] => ADP [cytosol_0] + Phosphate [cytosol_0] + H [cytosol_0] + gly pro L [cytosol_0] | several | - | (fig|1414720.3.peg.2823) or (fig|1414720.3.peg.2821) or (fig|1414720.3.peg.2822) or ((fig|1414720.3.peg.3148) or (fig|1414720.3.peg.2824) or (fig|1414720.3.peg.1829) or (fig|1414720.3.peg.3151) or (fig|1414720.3.peg.3380)) | -
maltohexaose transport via ABC system periplasm | H2O [cytosol_0] + ATP [cytosol_0] + Maltohexaose [extracellular_0] => ADP [cytosol_0] + Phosphate [cytosol_0] + H [cytosol_0] + Maltohexaose [cytosol_0] | several | - | (fig|1414720.3.peg.624) or ((fig|1414720.3.peg.623) or (fig|1414720.3.peg.159)) or (fig|1414720.3.peg.622) or (fig|1414720.3.peg.626) | -
Gly Leu ABC transporters | H2O [cytosol_0] + ATP [cytosol_0] + Gly Leu [extracellular_0] => ADP [cytosol_0] + Phosphate [cytosol_0] + H [cytosol_0] + Gly Leu [cytosol_0] | several | - | (fig|1414720.3.peg.2823) or (fig|1414720.3.peg.2821) or (fig|1414720.3.peg.2822) or ((fig|1414720.3.peg.3148) or (fig|1414720.3.peg.2824) or (fig|1414720.3.peg.1829) or (fig|1414720.3.peg.3151) or (fig|1414720.3.peg.3380)) | -
Biotin ABC transporter | H2O [cytosol_0] + ATP [cytosol_0] + BIOT [extracellular_0] => ADP [cytosol_0] + Phosphate [cytosol_0] + H [cytosol_0] + BIOT [cytosol_0] | several | - | fig|1414720.3.peg.1820 | -
TRANS RXNAVI 26568ce | O2 [extracellular_0] <=> O2 [cytosol_0] | several | - | unknown gene | -
Vitamin ABC transport | H2O [cytosol_0] + ATP [cytosol_0] + Vitamin B12 [extracellular_0] => ADP [cytosol_0] + Phosphate [cytosol_0] + H [cytosol_0] + Vitamin B12 [cytosol_0] | several | - | ((fig|1414720.3.peg.523) or (fig|1414720.3.peg.3098) or (fig|1414720.3.peg.904)) and ((fig|1414720.3.peg.903) or (fig|1414720.3.peg.524) or (fig|1414720.3.peg.3099)) and ((fig|1414720.3.peg.3100) or (fig|1414720.3.peg.905) or (fig|1414720.3.peg.525)) | -
Dipeptide transport via ABC system gly glu | H2O [cytosol_0] + ATP [cytosol_0] + gly glu L [extracellular_0] => ADP [cytosol_0] + Phosphate [cytosol_0] + H [cytosol_0] + gly glu L [cytosol_0] | several | - | (fig|1414720.3.peg.2823) or (fig|1414720.3.peg.2821) or (fig|1414720.3.peg.2822) or ((fig|1414720.3.peg.3148) or (fig|1414720.3.peg.2824) or (fig|1414720.3.peg.1829) or (fig|1414720.3.peg.3151) or (fig|1414720.3.peg.3380)) | -
TRANS RXNBWI 115637cemaizeexpVAL | H [extracellular_0] + L Valine [extracellular_0] <=> H [cytosol_0] + L Valine [cytosol_0] | several | - | fig|1414720.3.peg.2681 | -
methanesulfonate transport via ABC system | H2O [cytosol_0] + ATP [cytosol_0] + methanesulfonate [extracellular_0] => ADP [cytosol_0] + Phosphate [cytosol_0] + H [cytosol_0] + methanesulfonate [cytosol_0] | several | - | unknown genes and (fig|1414720.3.peg.3419) | -
oligopeptide transporting ATPase | H2O [cytosol_0] + ATP [cytosol_0] + Ala Gln [extracellular_0] => ADP [cytosol_0] + Phosphate [cytosol_0] + H [cytosol_0] + Ala Gln [cytosol_0] | several | - | (fig|1414720.3.peg.2823) or (fig|1414720.3.peg.2821) or (fig|1414720.3.peg.2822) or ((fig|1414720.3.peg.3148) or (fig|1414720.3.peg.2824) or (fig|1414720.3.peg.1829) or (fig|1414720.3.peg.3151) or (fig|1414720.3.peg.3380)) | -
Uracil permease | H [extracellular_0] + Uracil [extracellular_0] <=> H [cytosol_0] + Uracil [cytosol_0] | several | - | (fig|1414720.3.peg.1197) or (fig|1414720.3.peg.575) | -
ATP phosphohydrolase polar amino acid importing | H2O [cytosol_0] + ATP [cytosol_0] + L Glutamine [extracellular_0] => ADP [cytosol_0] + Phosphate [cytosol_0] + L Glutamine [cytosol_0] + H [cytosol_0] | several | - | unknown genes and (fig|1414720.3.peg.1393) | -
Dipeptide transport via ABC system met ala | H2O [cytosol_0] + ATP [cytosol_0] + met L ala L [extracellular_0] => ADP [cytosol_0] + Phosphate [cytosol_0] + H [cytosol_0] + met L ala L [cytosol_0] | several | - | (fig|1414720.3.peg.2823) or (fig|1414720.3.peg.2821) or (fig|1414720.3.peg.2822) or ((fig|1414720.3.peg.3148) or (fig|1414720.3.peg.2824) or (fig|1414720.3.peg.1829) or (fig|1414720.3.peg.3151) or (fig|1414720.3.peg.3380)) | -
Dipeptide transport via ABC system gly asn | H2O [cytosol_0] + ATP [cytosol_0] + gly asn L [extracellular_0] => ADP [cytosol_0] + Phosphate [cytosol_0] + H [cytosol_0] + gly asn L [cytosol_0] | several | - | (fig|1414720.3.peg.2823) or (fig|1414720.3.peg.2821) or (fig|1414720.3.peg.2822) or ((fig|1414720.3.peg.3148) or (fig|1414720.3.peg.2824) or (fig|1414720.3.peg.1829) or (fig|1414720.3.peg.3151) or (fig|1414720.3.peg.3380)) | -
oligopeptide transporting ATPase | H2O [cytosol_0] + ATP [cytosol_0] + Ala His [extracellular_0] => ADP [cytosol_0] + Phosphate [cytosol_0] + H [cytosol_0] + Ala His [cytosol_0] | several | - | (fig|1414720.3.peg.2823) or (fig|1414720.3.peg.2821) or (fig|1414720.3.peg.2822) or ((fig|1414720.3.peg.3148) or (fig|1414720.3.peg.2824) or (fig|1414720.3.peg.1829) or (fig|1414720.3.peg.3151) or (fig|1414720.3.peg.3380)) | -
CO2 transporter via diffusion | CO2 [extracellular_0] <=> CO2 [cytosol_0] | several | - | unknown gene | -
D Glucose ABC transport | H2O [cytosol_0] + ATP [cytosol_0] + D Glucose [extracellular_0] => ADP [cytosol_0] + Phosphate [cytosol_0] + D Glucose [cytosol_0] + H [cytosol_0] | several | - | (((fig|1414720.3.peg.518) or (fig|1414720.3.peg.1604)) and ((fig|1414720.3.peg.3206) or (fig|1414720.3.peg.1842) or (fig|1414720.3.peg.1606)) and ((fig|1414720.3.peg.519) or (fig|1414720.3.peg.1715) or (fig|1414720.3.peg.1605))) or (fig|1414720.3.peg.1089) | -
TRANS RXN 58cp | L Lysine [extracellular_0] + H [extracellular_0] => L Lysine [cytosol_0] + H [cytosol_0] | several | - | unknown gene | -
sulfate transport in via proton symport | Sulfate [extracellular_0] + H [extracellular_0] => Sulfate [cytosol_0] + H [cytosol_0] | several | - | unknown gene | -
Trimetaphosphate transport in via proton symport | H [extracellular_0] + Thiamine phosphate [extracellular_0] => H [cytosol_0] + Thiamine phosphate [cytosol_0] | several | - | unknown gene | -
h2s transport periplasm | H2S [extracellular_0] => H2S [cytosol_0] | several | - | unknown gene | -
Heme transport via ABC system | H2O [cytosol_0] + ATP [cytosol_0] + Heme [extracellular_0] => ADP [cytosol_0] + Phosphate [cytosol_0] + Heme [cytosol_0] + H [cytosol_0] | several | - | unknown gene | -
manganese transport in via proton symport | Mn2 [extracellular_0] + H [extracellular_0] => Mn2 [cytosol_0] + H [cytosol_0] | several | - | unknown gene | -
EX H | H [extracellular_0] <=> H+ [compartment u] | several | - | - | -
EX Adenosine | Adenosine [extracellular_0] <=> Adenosine [compartment u] | several | - | - | -
EX Nitrite | Nitrite [extracellular_0] <=> Nitrite [compartment u] | several | - | - | -
EX Urea | Urea [extracellular_0] <=> Urea [compartment u] | several | - | - | -
EX Deoxyuridine | Deoxyuridine [extracellular_0] <=> Deoxyuridine [compartment u] | several | - | - | -
EX Inosine | Inosine [extracellular_0] <=> Inosine [compartment u] | several | - | - | -
EX H2O | H2O [extracellular_0] <=> H2O [compartment u] | several | - | - | -
EX Na | Na [extracellular_0] <=> Na+ [compartment u] | several | - | - | -
EX Cytidine | Cytidine [extracellular_0] <=> Cytidine [compartment u] | several | - | - | -
EX Thymidine | Thymidine [extracellular_0] <=> Thymidine [compartment u] | several | - | - | -
EX R 3 Hydroxybutanoate | R 3 Hydroxybutanoate [extracellular_0] <=> (R)-3-Hydroxybutanoate [compartment u] | several | - | - | -
EX NH3 | NH3 [extracellular_0] <=> NH3 [compartment u] | several | - | - | -
EX hexanesulfonate | hexanesulfonate [extracellular_0] <=> hexanesulfonate [compartment u] | several | - | - | -
EX Nicotinamide ribonucleotide | Nicotinamide ribonucleotide [extracellular_0] <=> Nicotinamide ribonucleotide [compartment u] | several | - | - | -
EX Phosphate | Phosphate [extracellular_0] <=> Phosphate [compartment u] | several | - | - | -
EX Deoxyadenosine | Deoxyadenosine [extracellular_0] <=> Deoxyadenosine [compartment u] | several | - | - | -
EX Uridine | Uridine [extracellular_0] <=> Uridine [compartment u] | several | - | - | -
EX Deoxycytidine | Deoxycytidine [extracellular_0] <=> Deoxycytidine [compartment u] | several | - | - | -
EX Melibiose | Melibiose [extracellular_0] <=> Melibiose [compartment u] | several | - | - | -
EX ethanesulfonate | ethanesulfonate [extracellular_0] <=> ethanesulfonate [compartment u] | several | - | - | -
EX Ferrichrome | Ferrichrome [extracellular_0] <=> Ferrichrome [compartment u] | several | - | - | -
EX Deoxyguanosine | Deoxyguanosine [extracellular_0] <=> Deoxyguanosine [compartment u] | several | - | - | -
EX Allantoin | Allantoin [extracellular_0] <=> Allantoin [compartment u] | several | - | - | -
EX Deoxyinosine | Deoxyinosine [extracellular_0] <=> Deoxyinosine [compartment u] | several | - | - | -
EX Amylotriose | Amylotriose [extracellular_0] <=> Amylotriose [compartment u] | several | - | - | -
EX Cytosine | Cytosine [extracellular_0] <=> Cytosine [compartment u] | several | - | - | -
EX Molybdate | Molybdate [extracellular_0] <=> Molybdate [compartment u] | several | - | - | -
EX Thiamin | Thiamin [extracellular_0] <=> Thiamin [compartment u] | several | - | - | -
EX Isethionate | Isethionate [extracellular_0] <=> Isethionate [compartment u] | several | - | - | -
EX butanesulfonate | butanesulfonate [extracellular_0] <=> butanesulfonate [compartment u] | several | - | - | -
EX L Cysteate | L Cysteate [extracellular_0] <=> L-Cysteate [compartment u] | several | - | - | -
EX MOPS | MOPS [extracellular_0] <=> MOPS [compartment u] | several | - | - | -
EX HYXN | HYXN [extracellular_0] <=> HYXN [compartment u] | several | - | - | -
EX Sulfoacetate | Sulfoacetate [extracellular_0] <=> Sulfoacetate [compartment u] | several | - | - | -
EX Maltohexaose | Maltohexaose [extracellular_0] <=> Maltohexaose [compartment u] | several | - | - | -
EX BIOT | BIOT [extracellular_0] <=> BIOT [compartment u] | several | - | - | -
EX O2 | O2 [extracellular_0] <=> O2 [compartment u] | several | - | - | -
EX methanesulfonate | methanesulfonate [extracellular_0] <=> methanesulfonate [compartment u] | several | - | - | -
EX L Glutamine | L Glutamine [extracellular_0] <=> L-Glutamine [compartment u] | several | - | - | -
EX CELB | CELB [extracellular_0] <=> CELB [compartment u] | several | - | - | -
EX CO2 | CO2 [extracellular_0] <=> CO2 [compartment u] | several | - | - | -
EX H2S | H2S [extracellular_0] <=> H2S [compartment u] | several | - | - | -
Copper transport via ABC system | H2O [cytosol_0] + ATP [cytosol_0] + Cu2 [extracellular_0] => ADP [cytosol_0] + Phosphate [cytosol_0] + Cu2 [cytosol_0] + H [cytosol_0] | several | - | (fig|1235835.3.peg.1365) or (fig|1235835.3.peg.336) or (fig|1235835.3.peg.1518) or (fig|1235835.3.peg.2749) | -
Copper transporting ATPase | H2O [cytosol_0] + ATP [cytosol_0] + Cu2 [cytosol_0] => ADP [cytosol_0] + Phosphate [cytosol_0] + Cu2 [extracellular_0] + H [cytosol_0] | several | - | (fig|1235835.3.peg.1365) or (fig|1235835.3.peg.336) or (fig|1235835.3.peg.1518) or (fig|1235835.3.peg.2749) | -
EX Cu2 | Cu2 [extracellular_0] <=> Cu2+ [compartment u] | several | - | - | -
EX Cu2 | Cu2 [extracellular_0] <=> Cu2+ [compartment u] | several | - | - | -
Mg2 importing ATPase | H2O [cytosol_0] + ATP [cytosol_0] + Mg [extracellular_0] => ADP [cytosol_0] + Phosphate [cytosol_0] + H [cytosol_0] + Mg [cytosol_0] | several | - | unknown gene | -
TRANS RXN 141ce | Mg [cytosol_0] <=> Mg [extracellular_0] | several | - | fig|1235835.3.peg.2189 | -
EX Mg | Mg [extracellular_0] <=> Mg [compartment u] | several | - | - | -
EX Mg | Mg [extracellular_0] <=> Mg [compartment u] | several | - | - | -
monosaccharide transporting ATPase | H2O [cytosol_0] + ATP [cytosol_0] + D Ribose [extracellular_0] => ADP [cytosol_0] + Phosphate [cytosol_0] + H [cytosol_0] + D Ribose [cytosol_0] | several | - | (fig|1235835.3.peg.1133) and ((fig|1235835.3.peg.1110) or (fig|1235835.3.peg.263)) and (fig|1235835.3.peg.1135) and unknown gene | -
D ribose transport out via ABC system | H2O [cytosol_0] + ATP [cytosol_0] + D Ribose [cytosol_0] => ADP [cytosol_0] + Phosphate [cytosol_0] + H [cytosol_0] + D Ribose [extracellular_0] | several | - | (fig|1235835.3.peg.1133) and ((fig|1235835.3.peg.1110) or (fig|1235835.3.peg.263)) and (fig|1235835.3.peg.1135) and unknown gene | -
EX D Ribose | D Ribose [extracellular_0] <=> D-Ribose [compartment u] | several | - | - | -
EX D Ribose | D Ribose [extracellular_0] <=> D-Ribose [compartment u] | several | - | - | -
Copper transport via ABC system | H2O [cytosol_0] + ATP [cytosol_0] + Cu2 [extracellular_0] => ADP [cytosol_0] + Phosphate [cytosol_0] + Cu2 [cytosol_0] + H [cytosol_0] | several | - | (fig|1414720.3.peg.413) or (fig|1414720.3.peg.491) or (fig|1414720.3.peg.2104) | -
Copper transporting ATPase | H2O [cytosol_0] + ATP [cytosol_0] + Cu2 [cytosol_0] => ADP [cytosol_0] + Phosphate [cytosol_0] + Cu2 [extracellular_0] + H [cytosol_0] | several | - | (fig|1414720.3.peg.413) or (fig|1414720.3.peg.491) or (fig|1414720.3.peg.2104) | -
Mg2 importing ATPase | H2O [cytosol_0] + ATP [cytosol_0] + Mg [extracellular_0] => ADP [cytosol_0] + Phosphate [cytosol_0] + H [cytosol_0] + Mg [cytosol_0] | several | - | unknown gene | -
TRANS RXN 141ce | Mg [cytosol_0] <=> Mg [extracellular_0] | several | - | fig|1414720.3.peg.3025 | -
monosaccharide transporting ATPase | H2O [cytosol_0] + ATP [cytosol_0] + D Ribose [extracellular_0] => ADP [cytosol_0] + Phosphate [cytosol_0] + H [cytosol_0] + D Ribose [cytosol_0] | several | - | unknown gene and (fig|1414720.3.peg.2184) and unknown genes | -
D ribose transport out via ABC system | H2O [cytosol_0] + ATP [cytosol_0] + D Ribose [cytosol_0] => ADP [cytosol_0] + Phosphate [cytosol_0] + H [cytosol_0] + D Ribose [extracellular_0] | several | - | unknown gene and (fig|1414720.3.peg.2184) and unknown genes | -
TRANS RXNBWI 115525cemaizeexpK | H [extracellular_0] + K [cytosol_0] <=> H [cytosol_0] + K [extracellular_0] | several | - | (fig|1414720.3.peg.2834) or ((fig|1414720.3.peg.3290) or (fig|1414720.3.peg.3010)) or ((fig|1414720.3.peg.3289) or (fig|1414720.3.peg.2835) or (fig|1414720.3.peg.3009)) | -
TRANS RXN 187ce | K [extracellular_0] <=> K [cytosol_0] | several | - | (fig|1414720.3.peg.2782) or (fig|1414720.3.peg.1429) | -
ZN2t4 | Zn2 [extracellular_0] + H [cytosol_0] + K [cytosol_0] => Zn2 [cytosol_0] + H [extracellular_0] + K [extracellular_0] | several | - | unknown gene | -
EX K | K [extracellular_0] <=> K+ [compartment u] | several | - | - | -

Subsystem: Transport